Benzoxazinoid biosynthesis in Corynebacterium pseudotuberculosis CIP 52.97
Subsystem of Path2Models BMID000000142413, a genome-scale metabolic model of Corynebacterium pseudotuberculosis CIP 52.97. It holds 1 reaction and 1 gene.
The model assigns no subsystems; reactions are grouped by the KEGG pathway of their KEGG reaction, so a group may be only a fragment of its pathway. Arrows are two-way because the pipeline did not curate directions.

reaction | equation | compartment | EC | gene rule | PMID
(1S,2R)-1-C-(indol-3-yl)glycerol 3-phosphate D-glyceraldehyde-3-phosphate-lyase | indole + D-glyceraldehyde 3-phosphate ⇌ (1S,2R)-1-C-(indol-3-yl)glycerol 3-phosphate(2-) | intracellular | 4.1.2.8, 4.2.1.20 | CpCIP5297_2116 | -